Tryptophan metabolism in Acinetobacter baumannii ANC 4097
Subsystem of AGORA2 Acinetobacter baumannii ANC 4097, a genome-scale metabolic model of Acinetobacter baumannii ANC 4097, version 2.01. It holds 11 reactions and 22 genes.

1. Acetyl Coenzyme A C-Acetyltransferase, EC 2.3.1.9
   2 Acetyl-CoA ⇌ Acetoacetyl-CoA + Coenzyme A  (cytosol)
   Genes: (F912_RS16890 or F912_RS15045 or F912_RS21795 or F912_RS07390 or F912_RS21840) or (F912_RS16890 or F912_RS21840 or F912_RS15940 or F912_RS13225 or F912_RS15045 or F912_RS21795 or F912_RS16135 or F912_RS07390)
   Rhea 21039; KEGG R00238; MetaNetX MNXR95194

2. anthranilate synthase, EC 4.1.3.27
   chorismate + L-glutamine → anthranilate + L-glutamate + proton + Pyruvate  (cytosol)
   Genes: 1217638.3.2718_2.peg or 1217638.3.306_1.peg
   MetaNetX MNXR32743

3. anthranilate phosphoribosyltransferase, EC 2.4.2.18
   anthranilate + 5-Phospho-alpha-D-ribose 1-diphosphate → Diphosphate + N-(5-Phospho-D-ribosyl)anthranilate  (cytosol)
   Genes: 1217638.3.2721_5.peg
   MetaNetX MNXR68365

4. phosphoribosylanthranilate isomerase, EC 5.3.1.24
   N-(5-Phospho-D-ribosyl)anthranilate ⇌ 1-(2-Carboxyphenylamino)-1-deoxy-D-ribulose 5-phosphate  (cytosol)
   Genes: 1217638.3.3292_6.peg or 1217638.3.3797_6.peg
   MetaNetX MNXR4422

5. indole-3-glycerol-phosphate synthase, EC 4.1.1.48
   1-(2-Carboxyphenylamino)-1-deoxy-D-ribulose 5-phosphate + proton → C-(3-Indolyl)-glycerol 3-phosphate + Carbon dioxide + Water  (cytosol)
   Genes: 1217638.3.2722_9.peg
   MetaNetX MNXR3091

6. tryptophan synthase (indoleglycerol phosphate), EC 4.2.1.20
   C-(3-Indolyl)-glycerol 3-phosphate + L-serine → Glyceraldehyde 3-phosphate + Water + L-tryptophan  (cytosol)
   Genes: 1217638.3.3285_10.peg or 1217638.3.3291_11.peg
   MetaNetX MNXR7565

7. (1S,2R)-1-C-(indol-3-yl)glycerol 3-phosphate, EC 4.2.1.20
   C-(3-Indolyl)-glycerol 3-phosphate ⇌ Glyceraldehyde 3-phosphate + Indole  (cytosol)
   Genes: F912_RS21920 and F912_RS21945
   MetaNetX MNXR9546

8. tryptophan synthase (indole), EC 4.2.1.122, 4.2.1.20
   Indole + L-serine → Water + L-tryptophan  (cytosol)
   Genes: F912_RS21920 and F912_RS21945

9. anthranilate synthase 2, EC 4.1.3.27
   chorismate + Ammonium → anthranilate + Water + proton + Pyruvate  (cytosol)
   Genes: F912_RS07240 and F912_RS19130
   MetaNetX MNXR81688

10. N-Formyl-L-Kynurenine Amidohydrolase, EC 3.5.1.9
   N-formyl-L-kynurenine + Water → L-kynurenine + Formate + proton  (cytosol)
   Genes: F912_RS16485
   Rhea 13012; KEGG R01959; MetaNetX MNXR99596

11. 3-Hydroxy-L-Kynurenine Hydrolase, EC 3.7.1.3
   Water + 3-hydroxy-L-kynurenine → 3-hydroxyanthranilate + L-alanine  (cytosol)
   Genes: F912_RS16495
   Rhea 25146; KEGG R02668; MetaNetX MNXR100656

Genes: F912_RS16890, F912_RS15045, F912_RS21795, F912_RS07390, F912_RS21840, F912_RS15940, F912_RS13225, F912_RS16135, 1217638.3.2721_5.peg, 1217638.3.2718_2.peg, 1217638.3.306_1.peg, F912_RS07240, F912_RS19130, F912_RS16485, F912_RS16495, 1217638.3.2722_9.peg, 1217638.3.3292_6.peg, 1217638.3.3797_6.peg, 1217638.3.3285_10.peg, 1217638.3.3291_11.peg, F912_RS21920, F912_RS21945